One subsystem of modelKMX_Hemoglobin (edkerk/pcSecYeastSpecies), a genome-scale metabolic model of an organism or community that the file does not name: 21465 reactions and 269 genes (part 22 of 97).
The model file names no subsystems; reactions are grouped by the subsystem or pathway that their identifiers have in BiGG, VMH, KEGG or MetaCyc, so a group may be only a fragment of its pathway.

3391. KLMA_40491_OG_M1_M8_COPII_common_ERGLA_Ypt1p_Uso1p_bug1p_Bet3p_Bet5p_Trs20p_Trs23p_Trs31p_Trs33p COPII fusion
   H2O [cytoplasm] + GTP [cytoplasm] + KLMA 40491 OG M1 M8 COP coated [cytoplasm] => H+ [cytoplasm] + phosphate [cytoplasm] + GDP [cytoplasm] + KLMA 40491 OG M1 M8[Golgi] [Golgi]

3392. KLMA 40491 OG M1 M9 ERAD misfold sec Kar2p complex
   9 H2O[endoplasmic reticulum] + 9 ATP [endoplasmic reticulum] + KLMA_40491_OG_M1_M9 [endoplasmic reticulum] => 9 H+[endoplasmic reticulum] + 9 phosphate [endoplasmic reticulum] + 9 ADP [endoplasmic reticulum] + KLMA_40491_OG_M1_M9_misf [endoplasmic reticulum]

3393. KLMA_10032_GPI_the luminal part of the protein is attached to a GPI anchor via a phosphoethanolaminethe luminal part of the protein is attached to a GPI anchor via a phosphoethanolamine_GPIR_complex
   6-O-2-O-((2-aminoethyl)phosphoryl)-alpha-D-mannosyl-(1-2)-{alpha-D-mannosyl-2-O-((2-aminoethyl)phosphoryl)-(1-2)-alpha-D-mannosyl-(1-6)-2-O-((2-aminoethyl)phosphoryl)-alpha-D-mannosyl-(1-4)-alpha-D-glucosaminyl}-O-acyl-1-phosphatidyl-1D-myo-inositol [endoplasmic reticulum] + KLMA_10032 [endoplasmic reticulum] => H2O[endoplasmic reticulum] + KLMA_10032_GPI_G1 [endoplasmic reticulum]

3394. KLMA_10032_GPI_removes the acyl chain from the inositol_Bst1p
   KLMA_10032_GPI_G1 [endoplasmic reticulum] => palmitate [endoplasmic reticulum membrane] + KLMA_10032_GPI_G2 [endoplasmic reticulum]

3395. KLMA_40491_OG_M1_M9_ER demanosylation_s_ERAD3A_sec_Mns1p_complex
   2 H2O[endoplasmic reticulum] + KLMA_40491_OG_M1_M9_misf_G1 [endoplasmic reticulum] => 2 D-mannose [endoplasmic reticulum] + KLMA_40491_OG_M1_M9_misf_G2 [endoplasmic reticulum]

3396. KLMA_40491_OG_M1_M9_ERNG_FL_NG_Htm1p_Pdi1P complex ER demanosylation
   2 H2O[endoplasmic reticulum] + KLMA_40491_OG_M1_M9_misf_G2 [endoplasmic reticulum] => 2 D-mannose [endoplasmic reticulum] + KLMA_40491_OG_M1_M9_misf_G3 [endoplasmic reticulum]

3397. KLMA 40491 OG M1 M9 cycle accumulation sec acc kar2p complex
   90 H2O[endoplasmic reticulum] + 90 ATP [endoplasmic reticulum] + KLMA_40491_OG_M1_M9_misf2 [endoplasmic reticulum] => 90 H+[endoplasmic reticulum] + 90 phosphate [endoplasmic reticulum] + 90 ADP [endoplasmic reticulum] + KLMA_40491_OG_M1_M9_misfolding_acc [endoplasmic reticulum]

3398. KLMA_40509_DSB_PDI_BIP_NEFS_complex Formation of folding complex with Kar2ATP and disulfide bond formation
   13.7 H2O[endoplasmic reticulum] + 13.7 ATP [endoplasmic reticulum] + KLMA_40509 [endoplasmic reticulum] => 13.7 H+[endoplasmic reticulum] + 13.7 phosphate [endoplasmic reticulum] + 13.7 ADP [endoplasmic reticulum] + KLMA_40509_Kar2ATPcplx [endoplasmic reticulum]

3399. KLMA_40509_DSB_OG_M1_ERNG_FLI_NG_Cwh41p_complex ER Glycan trimming I
   4 H2O[endoplasmic reticulum] + KLMA_40509_DSB_OG_M1_G3M9 [endoplasmic reticulum] => 4 D-glucose[endoplasmic reticulum] + KLMA_40509_DSB_OG_M1_G2M9 [endoplasmic reticulum]

3400. KLMA_40509_DSB_OG_M1_ERNG_FLII_NG_Rot2p_complex ER Glycan trimming II
   4 H2O[endoplasmic reticulum] + KLMA_40509_DSB_OG_M1_G2M9 [endoplasmic reticulum] => 4 D-glucose[endoplasmic reticulum] + KLMA_40509_DSB_OG_M1_G1M9 [endoplasmic reticulum]

3401. KLMA_40509_DSB_OG_M1_ERNG_FLIII_NG_Rot2p_complex ER Glycan trimming III
   4 H2O[endoplasmic reticulum] + KLMA_40509_DSB_OG_M1_G1M9 [endoplasmic reticulum] => 4 D-glucose[endoplasmic reticulum] + KLMA_40509_DSB_OG_M1_M9 [endoplasmic reticulum]

3402. KLMA_40509_DSB_OG_M1_ERNG_FLIV_NG_Mns1p_complex ER demanosylation I
   4 H2O[endoplasmic reticulum] + KLMA_40509_DSB_OG_M1_M9 [endoplasmic reticulum] => 4 D-mannose [endoplasmic reticulum] + KLMA_40509_DSB_OG_M1_M8 [endoplasmic reticulum]

3403. KLMA_40509_DSB_OG_M1_M8_s_COPII_normal_ERGL1A_sec_Sec12p_Sar1p_Sec23p_Sec24p_Erv29p_Bet1p_Bos1p_complex Pre budding complex forming for soluble proteins
   H2O[endoplasmic reticulum] + GTP [endoplasmic reticulum] + KLMA_40509_DSB_OG_M1_M8 [endoplasmic reticulum] => H+[endoplasmic reticulum] + GDP [endoplasmic reticulum] + phosphate [endoplasmic reticulum] + KLMA_40509_DSB_OG_M1_M8_COP_coated [endoplasmic reticulum]

3404. KLMA_40509_DSB_OG_M1_M8_COPII_common_ERGLA_Sec12p_Sar1p_Sec23p_Sec24p_Erv29p COPII formation
   KLMA_40509_DSB_OG_M1_M8_COP_coated [endoplasmic reticulum] => KLMA 40509 DSB OG M1 M8 COP coated [cytoplasm]

3405. KLMA_40509_DSB_OG_M1_M8_COPII_common_ERGLA_Ypt1p_Uso1p_bug1p_Bet3p_Bet5p_Trs20p_Trs23p_Trs31p_Trs33p COPII fusion
   H2O [cytoplasm] + GTP [cytoplasm] + KLMA 40509 DSB OG M1 M8 COP coated [cytoplasm] => H+ [cytoplasm] + phosphate [cytoplasm] + GDP [cytoplasm] + KLMA 40509 DSB OG M1 M8[Golgi] [Golgi]

3406. KLMA 40509 DSB OG M1 M9 ERAD misfold sec Kar2p complex
   14 H2O[endoplasmic reticulum] + 14 ATP [endoplasmic reticulum] + KLMA_40509_DSB_OG_M1_M9 [endoplasmic reticulum] => 14 H+[endoplasmic reticulum] + 14 phosphate [endoplasmic reticulum] + 14 ADP [endoplasmic reticulum] + KLMA_40509_DSB_OG_M1_M9_misf [endoplasmic reticulum]

3407. KLMA 40511 OG M1 ERAD misfold sec Kar2p complex
   H2O[endoplasmic reticulum] + ATP [endoplasmic reticulum] + KLMA_40511_OG_M1 [endoplasmic reticulum] => H+[endoplasmic reticulum] + phosphate [endoplasmic reticulum] + ADP [endoplasmic reticulum] + KLMA_40511_OG_M1_misf [endoplasmic reticulum]

3408. KLMA 40511 OG M1 cycle accumulation sec acc kar2p complex
   10 H2O[endoplasmic reticulum] + 10 ATP [endoplasmic reticulum] + KLMA_40511_OG_M1_misf2 [endoplasmic reticulum] => 10 H+[endoplasmic reticulum] + 10 phosphate [endoplasmic reticulum] + 10 ADP [endoplasmic reticulum] + KLMA_40511_OG_M1_misfolding_acc [endoplasmic reticulum]

3409. KLMA_40511_OG_M1_COPII_TransM_ERGL1B_sec_Sec12p_Sar1p_Sec23p_Sec24p_Bet1p_Bos1p_complex Pre budding complex forming for soluble proteins
   H2O[endoplasmic reticulum] + GTP [endoplasmic reticulum] + KLMA_40511_OG_M1 [endoplasmic reticulum] => H+[endoplasmic reticulum] + GDP [endoplasmic reticulum] + phosphate [endoplasmic reticulum] + KLMA_40511_OG_M1_COP_coated [endoplasmic reticulum]

3410. KLMA_40511_OG_M1_COPII_common_ERGLA_Sec12p_Sar1p_Sec23p_Sec24p_Erv29p COPII formation
   KLMA_40511_OG_M1_COP_coated [endoplasmic reticulum] => KLMA 40511 OG M1 COP coated [cytoplasm]

3411. KLMA_40511_OG_M1_COPII_common_ERGLA_Ypt1p_Uso1p_bug1p_Bet3p_Bet5p_Trs20p_Trs23p_Trs31p_Trs33p COPII fusion
   H2O [cytoplasm] + GTP [cytoplasm] + KLMA 40511 OG M1 COP coated [cytoplasm] => H+ [cytoplasm] + phosphate [cytoplasm] + GDP [cytoplasm] + KLMA 40511 OG M1[Golgi] [Golgi]

3412. KLMA_40528_OG_M1_ERNG_FLI_NG_Cwh41p_complex ER Glycan trimming I
   H2O[endoplasmic reticulum] + KLMA_40528_OG_M1_G3M9 [endoplasmic reticulum] => D-glucose[endoplasmic reticulum] + KLMA_40528_OG_M1_G2M9 [endoplasmic reticulum]

3413. KLMA_40528_OG_M1_ERNG_FLII_NG_Rot2p_complex ER Glycan trimming II
   H2O[endoplasmic reticulum] + KLMA_40528_OG_M1_G2M9 [endoplasmic reticulum] => D-glucose[endoplasmic reticulum] + KLMA_40528_OG_M1_G1M9 [endoplasmic reticulum]

3414. KLMA_40528_OG_M1_ERNG_FLIII_NG_Rot2p_complex ER Glycan trimming III
   H2O[endoplasmic reticulum] + KLMA_40528_OG_M1_G1M9 [endoplasmic reticulum] => D-glucose[endoplasmic reticulum] + KLMA_40528_OG_M1_M9 [endoplasmic reticulum]

3415. KLMA_40528_OG_M1_ERNG_FLIV_NG_Mns1p_complex ER demanosylation I
   H2O[endoplasmic reticulum] + KLMA_40528_OG_M1_M9 [endoplasmic reticulum] => D-mannose [endoplasmic reticulum] + KLMA_40528_OG_M1_M8 [endoplasmic reticulum]

3416. KLMA_40528_OG_M1_M8_COPII_TransM_ERGL1B_sec_Sec12p_Sar1p_Sec23p_Sec24p_Bet1p_Bos1p_complex Pre budding complex forming for soluble proteins
   H2O[endoplasmic reticulum] + GTP [endoplasmic reticulum] + KLMA_40528_OG_M1_M8 [endoplasmic reticulum] => H+[endoplasmic reticulum] + GDP [endoplasmic reticulum] + phosphate [endoplasmic reticulum] + KLMA_40528_OG_M1_M8_COP_coated [endoplasmic reticulum]

3417. KLMA_40528_OG_M1_M8_COPII_common_ERGLA_Sec12p_Sar1p_Sec23p_Sec24p_Erv29p COPII formation
   KLMA_40528_OG_M1_M8_COP_coated [endoplasmic reticulum] => KLMA 40528 OG M1 M8 COP coated [cytoplasm]

3418. KLMA_40528_OG_M1_M8_COPII_common_ERGLA_Ypt1p_Uso1p_bug1p_Bet3p_Bet5p_Trs20p_Trs23p_Trs31p_Trs33p COPII fusion
   H2O [cytoplasm] + GTP [cytoplasm] + KLMA 40528 OG M1 M8 COP coated [cytoplasm] => H+ [cytoplasm] + phosphate [cytoplasm] + GDP [cytoplasm] + KLMA 40528 OG M1 M8[Golgi] [Golgi]

3419. KLMA 40528 OG M1 M9 ERAD misfold sec Kar2p complex
   13 H2O[endoplasmic reticulum] + 13 ATP [endoplasmic reticulum] + KLMA_40528_OG_M1_M9 [endoplasmic reticulum] => 13 H+[endoplasmic reticulum] + 13 phosphate [endoplasmic reticulum] + 13 ADP [endoplasmic reticulum] + KLMA_40528_OG_M1_M9_misf [endoplasmic reticulum]

3420. KLMA_40528_OG_M1_M9_ER demanosylation_s_ERAD3A_sec_Mns1p_complex
   H2O[endoplasmic reticulum] + KLMA_40528_OG_M1_M9_misf_G1 [endoplasmic reticulum] => D-mannose [endoplasmic reticulum] + KLMA_40528_OG_M1_M9_misf_G2 [endoplasmic reticulum]

3421. KLMA_40528_OG_M1_M9_ERNG_FL_NG_Htm1p_Pdi1P complex ER demanosylation
   H2O[endoplasmic reticulum] + KLMA_40528_OG_M1_M9_misf_G2 [endoplasmic reticulum] => D-mannose [endoplasmic reticulum] + KLMA_40528_OG_M1_M9_misf_G3 [endoplasmic reticulum]

3422. KLMA 40528 OG M1 M9 cycle accumulation sec acc kar2p complex
   130 H2O[endoplasmic reticulum] + 130 ATP [endoplasmic reticulum] + KLMA_40528_OG_M1_M9_misf2 [endoplasmic reticulum] => 130 H+[endoplasmic reticulum] + 130 phosphate [endoplasmic reticulum] + 130 ADP [endoplasmic reticulum] + KLMA_40528_OG_M1_M9_misfolding_acc [endoplasmic reticulum]

3423. KLMA 40537 ERAD misfold sec Kar2p complex
   8 H2O[endoplasmic reticulum] + 8 ATP [endoplasmic reticulum] + KLMA_40537 [endoplasmic reticulum] => 8 H+[endoplasmic reticulum] + 8 phosphate [endoplasmic reticulum] + 8 ADP [endoplasmic reticulum] + KLMA_40537_misf [endoplasmic reticulum]

3424. KLMA 40537 cycle accumulation sec acc kar2p complex
   80 H2O[endoplasmic reticulum] + 80 ATP [endoplasmic reticulum] + KLMA_40537_misf2 [endoplasmic reticulum] => 80 H+[endoplasmic reticulum] + 80 phosphate [endoplasmic reticulum] + 80 ADP [endoplasmic reticulum] + KLMA_40537_misfolding_acc [endoplasmic reticulum]

3425. KLMA_40537_s_COPII_normal_ERGL1A_sec_Sec12p_Sar1p_Sec23p_Sec24p_Erv29p_Bet1p_Bos1p_complex Pre budding complex forming for soluble proteins
   H2O[endoplasmic reticulum] + GTP [endoplasmic reticulum] + KLMA_40537 [endoplasmic reticulum] => H+[endoplasmic reticulum] + GDP [endoplasmic reticulum] + phosphate [endoplasmic reticulum] + KLMA_40537_COP_coated [endoplasmic reticulum]

3426. KLMA_40537_COPII_common_ERGLA_Sec12p_Sar1p_Sec23p_Sec24p_Erv29p COPII formation
   KLMA_40537_COP_coated [endoplasmic reticulum] => KLMA 40537 COP coated [cytoplasm]

3427. KLMA_40537_COPII_common_ERGLA_Ypt1p_Uso1p_bug1p_Bet3p_Bet5p_Trs20p_Trs23p_Trs31p_Trs33p COPII fusion
   H2O [cytoplasm] + GTP [cytoplasm] + KLMA 40537 COP coated [cytoplasm] => H+ [cytoplasm] + phosphate [cytoplasm] + GDP [cytoplasm] + KLMA_40537[Golgi] [Golgi]

3428. KLMA_40539_GPI_removal of the unsaturated acyl chain at the sn-2 position of diacylglycerol to form lyso-GPI_Per1p
   H2O[endoplasmic reticulum] + KLMA_40539_GPI_G2 [endoplasmic reticulum] => oleate [endoplasmic reticulum] + KLMA_40539_GPI_G3 [endoplasmic reticulum]

3429. KLMA_40539_GPI_G6_M9_ER demanosylation_s_ERAD3A_sec_Mns1p_complex
   2 H2O[endoplasmic reticulum] + KLMA_40539_GPI_G6_M9_misf_G1 [endoplasmic reticulum] => 2 D-mannose [endoplasmic reticulum] + KLMA_40539_GPI_G6_M9_misf_G2 [endoplasmic reticulum]

3430. KLMA_40539_GPI_G6_M9_ERNG_FL_NG_Htm1p_Pdi1P complex ER demanosylation
   2 H2O[endoplasmic reticulum] + KLMA_40539_GPI_G6_M9_misf_G2 [endoplasmic reticulum] => 2 D-mannose [endoplasmic reticulum] + KLMA_40539_GPI_G6_M9_misf_G3 [endoplasmic reticulum]

3431. KLMA 40539 GPI G6 M9 GPImisfoldII
   H2O[endoplasmic reticulum] + KLMA_40539_GPI_G6_M9_misf_G3 [endoplasmic reticulum] => 6-O-2-O-alpha-D-mannosyl-(1-2)-{alpha-D-mannosyl-2-O-((2-aminoethyl)phosphoryl)-(1-2)-alpha-D-mannosyl-(1-6)-2-O-((2-aminoethyl)phosphoryl)-alpha-D-mannosyl-(1-4)-alpha-D-glucosaminyl}-O-inositol-P-ceramide C (C26) [endoplasmic reticulum] + KLMA_40539_GPI_G6_M9_misf_G4 [endoplasmic reticulum]

3432. KLMA 40539 GPI G6 M9 cycle accumulation sec acc kar2p complex
   130 H2O[endoplasmic reticulum] + 130 ATP [endoplasmic reticulum] + KLMA_40539_GPI_G6_M9_misf2 [endoplasmic reticulum] => 130 H+[endoplasmic reticulum] + 130 phosphate [endoplasmic reticulum] + 130 ADP [endoplasmic reticulum] + KLMA_40539_GPI_G6_M9_misfolding_acc [endoplasmic reticulum]

3433. KLMA_40569_ERNG_FLI_NG_Cwh41p_complex ER Glycan trimming I
   3 H2O[endoplasmic reticulum] + KLMA_40569_G3M9 [endoplasmic reticulum] => 3 D-glucose[endoplasmic reticulum] + KLMA_40569_G2M9 [endoplasmic reticulum]

3434. KLMA_40569_ERNG_FLII_NG_Rot2p_complex ER Glycan trimming II
   3 H2O[endoplasmic reticulum] + KLMA_40569_G2M9 [endoplasmic reticulum] => 3 D-glucose[endoplasmic reticulum] + KLMA_40569_G1M9 [endoplasmic reticulum]

3435. KLMA_40569_ERNG_FLIII_NG_Rot2p_complex ER Glycan trimming III
   3 H2O[endoplasmic reticulum] + KLMA_40569_G1M9 [endoplasmic reticulum] => 3 D-glucose[endoplasmic reticulum] + KLMA_40569_M9 [endoplasmic reticulum]

3436. KLMA_40569_ERNG_FLIV_NG_Mns1p_complex ER demanosylation I
   3 H2O[endoplasmic reticulum] + KLMA_40569_M9 [endoplasmic reticulum] => 3 D-mannose [endoplasmic reticulum] + KLMA_40569_M8 [endoplasmic reticulum]

3437. KLMA_40569_M8_COPII_TransM_ERGL1B_sec_Sec12p_Sar1p_Sec23p_Sec24p_Bet1p_Bos1p_complex Pre budding complex forming for soluble proteins
   H2O[endoplasmic reticulum] + GTP [endoplasmic reticulum] + KLMA_40569_M8 [endoplasmic reticulum] => H+[endoplasmic reticulum] + GDP [endoplasmic reticulum] + phosphate [endoplasmic reticulum] + KLMA_40569_M8_COP_coated [endoplasmic reticulum]

3438. KLMA_40569_M8_COPII_common_ERGLA_Sec12p_Sar1p_Sec23p_Sec24p_Erv29p COPII formation
   KLMA_40569_M8_COP_coated [endoplasmic reticulum] => KLMA 40569 M8 COP coated [cytoplasm]

3439. KLMA_40569_M8_COPII_common_ERGLA_Ypt1p_Uso1p_bug1p_Bet3p_Bet5p_Trs20p_Trs23p_Trs31p_Trs33p COPII fusion
   H2O [cytoplasm] + GTP [cytoplasm] + KLMA 40569 M8 COP coated [cytoplasm] => H+ [cytoplasm] + phosphate [cytoplasm] + GDP [cytoplasm] + KLMA 40569 M8[Golgi] [Golgi]

3440. KLMA 40569 M9 ERAD misfold sec Kar2p complex
   15 H2O[endoplasmic reticulum] + 15 ATP [endoplasmic reticulum] + KLMA_40569_M9 [endoplasmic reticulum] => 15 H+[endoplasmic reticulum] + 15 phosphate [endoplasmic reticulum] + 15 ADP [endoplasmic reticulum] + KLMA_40569_M9_misf [endoplasmic reticulum]

3441. KLMA_40569_M9_ER demanosylation_s_ERAD3A_sec_Mns1p_complex
   3 H2O[endoplasmic reticulum] + KLMA_40569_M9_misf_G1 [endoplasmic reticulum] => 3 D-mannose [endoplasmic reticulum] + KLMA_40569_M9_misf_G2 [endoplasmic reticulum]

3442. KLMA_40569_M9_ERNG_FL_NG_Htm1p_Pdi1P complex ER demanosylation
   3 H2O[endoplasmic reticulum] + KLMA_40569_M9_misf_G2 [endoplasmic reticulum] => 3 D-mannose [endoplasmic reticulum] + KLMA_40569_M9_misf_G3 [endoplasmic reticulum]

3443. KLMA 40569 M9 cycle accumulation sec acc kar2p complex
   150 H2O[endoplasmic reticulum] + 150 ATP [endoplasmic reticulum] + KLMA_40569_M9_misf2 [endoplasmic reticulum] => 150 H+[endoplasmic reticulum] + 150 phosphate [endoplasmic reticulum] + 150 ADP [endoplasmic reticulum] + KLMA_40569_M9_misfolding_acc [endoplasmic reticulum]

3444. KLMA 40573 ERAD misfold sec Kar2p complex
   21 H2O[endoplasmic reticulum] + 21 ATP [endoplasmic reticulum] + KLMA_40573 [endoplasmic reticulum] => 21 H+[endoplasmic reticulum] + 21 phosphate [endoplasmic reticulum] + 21 ADP [endoplasmic reticulum] + KLMA_40573_misf [endoplasmic reticulum]

3445. KLMA 40573 cycle accumulation sec acc kar2p complex
   210 H2O[endoplasmic reticulum] + 210 ATP [endoplasmic reticulum] + KLMA_40573_misf2 [endoplasmic reticulum] => 210 H+[endoplasmic reticulum] + 210 phosphate [endoplasmic reticulum] + 210 ADP [endoplasmic reticulum] + KLMA_40573_misfolding_acc [endoplasmic reticulum]

3446. KLMA_40573_COPII_TransM_ERGL1B_sec_Sec12p_Sar1p_Sec23p_Sec24p_Bet1p_Bos1p_complex Pre budding complex forming for soluble proteins
   H2O[endoplasmic reticulum] + GTP [endoplasmic reticulum] + KLMA_40573 [endoplasmic reticulum] => H+[endoplasmic reticulum] + GDP [endoplasmic reticulum] + phosphate [endoplasmic reticulum] + KLMA_40573_COP_coated [endoplasmic reticulum]

3447. KLMA_40573_COPII_common_ERGLA_Sec12p_Sar1p_Sec23p_Sec24p_Erv29p COPII formation
   KLMA_40573_COP_coated [endoplasmic reticulum] => KLMA 40573 COP coated [cytoplasm]

3448. KLMA_40573_COPII_common_ERGLA_Ypt1p_Uso1p_bug1p_Bet3p_Bet5p_Trs20p_Trs23p_Trs31p_Trs33p COPII fusion
   H2O [cytoplasm] + GTP [cytoplasm] + KLMA 40573 COP coated [cytoplasm] => H+ [cytoplasm] + phosphate [cytoplasm] + GDP [cytoplasm] + KLMA_40573[Golgi] [Golgi]

3449. KLMA_40583_ERNG_FLI_NG_Cwh41p_complex ER Glycan trimming I
   6 H2O[endoplasmic reticulum] + KLMA_40583_G3M9 [endoplasmic reticulum] => 6 D-glucose[endoplasmic reticulum] + KLMA_40583_G2M9 [endoplasmic reticulum]

3450. KLMA_40583_ERNG_FLII_NG_Rot2p_complex ER Glycan trimming II
   6 H2O[endoplasmic reticulum] + KLMA_40583_G2M9 [endoplasmic reticulum] => 6 D-glucose[endoplasmic reticulum] + KLMA_40583_G1M9 [endoplasmic reticulum]

3451. KLMA_40583_ERNG_FLIII_NG_Rot2p_complex ER Glycan trimming III
   6 H2O[endoplasmic reticulum] + KLMA_40583_G1M9 [endoplasmic reticulum] => 6 D-glucose[endoplasmic reticulum] + KLMA_40583_M9 [endoplasmic reticulum]

3452. KLMA_40583_ERNG_FLIV_NG_Mns1p_complex ER demanosylation I
   6 H2O[endoplasmic reticulum] + KLMA_40583_M9 [endoplasmic reticulum] => 6 D-mannose [endoplasmic reticulum] + KLMA_40583_M8 [endoplasmic reticulum]

3453. KLMA_40583_M8_COPII_TransM_ERGL1B_sec_Sec12p_Sar1p_Sec23p_Sec24p_Bet1p_Bos1p_complex Pre budding complex forming for soluble proteins
   H2O[endoplasmic reticulum] + GTP [endoplasmic reticulum] + KLMA_40583_M8 [endoplasmic reticulum] => H+[endoplasmic reticulum] + GDP [endoplasmic reticulum] + phosphate [endoplasmic reticulum] + KLMA_40583_M8_COP_coated [endoplasmic reticulum]

3454. KLMA_40583_M8_COPII_common_ERGLA_Sec12p_Sar1p_Sec23p_Sec24p_Erv29p COPII formation
   KLMA_40583_M8_COP_coated [endoplasmic reticulum] => KLMA 40583 M8 COP coated [cytoplasm]

3455. KLMA_40583_M8_COPII_common_ERGLA_Ypt1p_Uso1p_bug1p_Bet3p_Bet5p_Trs20p_Trs23p_Trs31p_Trs33p COPII fusion
   H2O [cytoplasm] + GTP [cytoplasm] + KLMA 40583 M8 COP coated [cytoplasm] => H+ [cytoplasm] + phosphate [cytoplasm] + GDP [cytoplasm] + KLMA 40583 M8[Golgi] [Golgi]

3456. KLMA 40583 M9 ERAD misfold sec Kar2p complex
   14 H2O[endoplasmic reticulum] + 14 ATP [endoplasmic reticulum] + KLMA_40583_M9 [endoplasmic reticulum] => 14 H+[endoplasmic reticulum] + 14 phosphate [endoplasmic reticulum] + 14 ADP [endoplasmic reticulum] + KLMA_40583_M9_misf [endoplasmic reticulum]

3457. KLMA_40583_M9_ER demanosylation_s_ERAD3A_sec_Mns1p_complex
   6 H2O[endoplasmic reticulum] + KLMA_40583_M9_misf_G1 [endoplasmic reticulum] => 6 D-mannose [endoplasmic reticulum] + KLMA_40583_M9_misf_G2 [endoplasmic reticulum]

3458. KLMA_40583_M9_ERNG_FL_NG_Htm1p_Pdi1P complex ER demanosylation
   6 H2O[endoplasmic reticulum] + KLMA_40583_M9_misf_G2 [endoplasmic reticulum] => 6 D-mannose [endoplasmic reticulum] + KLMA_40583_M9_misf_G3 [endoplasmic reticulum]

3459. KLMA_10260_GPI_the luminal part of the protein is attached to a GPI anchor via a phosphoethanolaminethe luminal part of the protein is attached to a GPI anchor via a phosphoethanolamine_GPIR_complex
   6-O-2-O-((2-aminoethyl)phosphoryl)-alpha-D-mannosyl-(1-2)-{alpha-D-mannosyl-2-O-((2-aminoethyl)phosphoryl)-(1-2)-alpha-D-mannosyl-(1-6)-2-O-((2-aminoethyl)phosphoryl)-alpha-D-mannosyl-(1-4)-alpha-D-glucosaminyl}-O-acyl-1-phosphatidyl-1D-myo-inositol [endoplasmic reticulum] + KLMA_10260 [endoplasmic reticulum] => H2O[endoplasmic reticulum] + KLMA_10260_GPI_G1 [endoplasmic reticulum]

3460. KLMA_10260_GPI_removes the acyl chain from the inositol_Bst1p
   KLMA_10260_GPI_G1 [endoplasmic reticulum] => palmitate [endoplasmic reticulum membrane] + KLMA_10260_GPI_G2 [endoplasmic reticulum]

3461. KLMA 40583 M9 cycle accumulation sec acc kar2p complex
   140 H2O[endoplasmic reticulum] + 140 ATP [endoplasmic reticulum] + KLMA_40583_M9_misf2 [endoplasmic reticulum] => 140 H+[endoplasmic reticulum] + 140 phosphate [endoplasmic reticulum] + 140 ADP [endoplasmic reticulum] + KLMA_40583_M9_misfolding_acc [endoplasmic reticulum]

3462. KLMA_40592_ERNG_FLI_NG_Cwh41p_complex ER Glycan trimming I
   2 H2O[endoplasmic reticulum] + KLMA_40592_G3M9 [endoplasmic reticulum] => 2 D-glucose[endoplasmic reticulum] + KLMA_40592_G2M9 [endoplasmic reticulum]

3463. KLMA_40592_ERNG_FLII_NG_Rot2p_complex ER Glycan trimming II
   2 H2O[endoplasmic reticulum] + KLMA_40592_G2M9 [endoplasmic reticulum] => 2 D-glucose[endoplasmic reticulum] + KLMA_40592_G1M9 [endoplasmic reticulum]

3464. KLMA_40592_ERNG_FLIII_NG_Rot2p_complex ER Glycan trimming III
   2 H2O[endoplasmic reticulum] + KLMA_40592_G1M9 [endoplasmic reticulum] => 2 D-glucose[endoplasmic reticulum] + KLMA_40592_M9 [endoplasmic reticulum]

3465. KLMA_40592_ERNG_FLIV_NG_Mns1p_complex ER demanosylation I
   2 H2O[endoplasmic reticulum] + KLMA_40592_M9 [endoplasmic reticulum] => 2 D-mannose [endoplasmic reticulum] + KLMA_40592_M8 [endoplasmic reticulum]

3466. KLMA_40592_M8_COPII_TransM_ERGL1B_sec_Sec12p_Sar1p_Sec23p_Sec24p_Bet1p_Bos1p_complex Pre budding complex forming for soluble proteins
   H2O[endoplasmic reticulum] + GTP [endoplasmic reticulum] + KLMA_40592_M8 [endoplasmic reticulum] => H+[endoplasmic reticulum] + GDP [endoplasmic reticulum] + phosphate [endoplasmic reticulum] + KLMA_40592_M8_COP_coated [endoplasmic reticulum]

3467. KLMA_40592_M8_COPII_common_ERGLA_Sec12p_Sar1p_Sec23p_Sec24p_Erv29p COPII formation
   KLMA_40592_M8_COP_coated [endoplasmic reticulum] => KLMA 40592 M8 COP coated [cytoplasm]

3468. KLMA_40592_M8_COPII_common_ERGLA_Ypt1p_Uso1p_bug1p_Bet3p_Bet5p_Trs20p_Trs23p_Trs31p_Trs33p COPII fusion
   H2O [cytoplasm] + GTP [cytoplasm] + KLMA 40592 M8 COP coated [cytoplasm] => H+ [cytoplasm] + phosphate [cytoplasm] + GDP [cytoplasm] + KLMA 40592 M8[Golgi] [Golgi]

3469. KLMA 40592 M9 ERAD misfold sec Kar2p complex
   8 H2O[endoplasmic reticulum] + 8 ATP [endoplasmic reticulum] + KLMA_40592_M9 [endoplasmic reticulum] => 8 H+[endoplasmic reticulum] + 8 phosphate [endoplasmic reticulum] + 8 ADP [endoplasmic reticulum] + KLMA_40592_M9_misf [endoplasmic reticulum]

3470. KLMA_40592_M9_ER demanosylation_s_ERAD3A_sec_Mns1p_complex
   2 H2O[endoplasmic reticulum] + KLMA_40592_M9_misf_G1 [endoplasmic reticulum] => 2 D-mannose [endoplasmic reticulum] + KLMA_40592_M9_misf_G2 [endoplasmic reticulum]

3471. KLMA_40592_M9_ERNG_FL_NG_Htm1p_Pdi1P complex ER demanosylation
   2 H2O[endoplasmic reticulum] + KLMA_40592_M9_misf_G2 [endoplasmic reticulum] => 2 D-mannose [endoplasmic reticulum] + KLMA_40592_M9_misf_G3 [endoplasmic reticulum]

3472. KLMA 40592 M9 cycle accumulation sec acc kar2p complex
   80 H2O[endoplasmic reticulum] + 80 ATP [endoplasmic reticulum] + KLMA_40592_M9_misf2 [endoplasmic reticulum] => 80 H+[endoplasmic reticulum] + 80 phosphate [endoplasmic reticulum] + 80 ADP [endoplasmic reticulum] + KLMA_40592_M9_misfolding_acc [endoplasmic reticulum]

3473. KLMA_40627_ERNG_FLI_NG_Cwh41p_complex ER Glycan trimming I
   3 H2O[endoplasmic reticulum] + KLMA_40627_G3M9 [endoplasmic reticulum] => 3 D-glucose[endoplasmic reticulum] + KLMA_40627_G2M9 [endoplasmic reticulum]

3474. KLMA_40627_ERNG_FLII_NG_Rot2p_complex ER Glycan trimming II
   3 H2O[endoplasmic reticulum] + KLMA_40627_G2M9 [endoplasmic reticulum] => 3 D-glucose[endoplasmic reticulum] + KLMA_40627_G1M9 [endoplasmic reticulum]

3475. KLMA_40627_ERNG_FLIII_NG_Rot2p_complex ER Glycan trimming III
   3 H2O[endoplasmic reticulum] + KLMA_40627_G1M9 [endoplasmic reticulum] => 3 D-glucose[endoplasmic reticulum] + KLMA_40627_M9 [endoplasmic reticulum]

3476. KLMA_40627_ERNG_FLIV_NG_Mns1p_complex ER demanosylation I
   3 H2O[endoplasmic reticulum] + KLMA_40627_M9 [endoplasmic reticulum] => 3 D-mannose [endoplasmic reticulum] + KLMA_40627_M8 [endoplasmic reticulum]

3477. KLMA_40627_M8_COPII_TransM_ERGL1B_sec_Sec12p_Sar1p_Sec23p_Sec24p_Bet1p_Bos1p_complex Pre budding complex forming for soluble proteins
   H2O[endoplasmic reticulum] + GTP [endoplasmic reticulum] + KLMA_40627_M8 [endoplasmic reticulum] => H+[endoplasmic reticulum] + GDP [endoplasmic reticulum] + phosphate [endoplasmic reticulum] + KLMA_40627_M8_COP_coated [endoplasmic reticulum]

3478. KLMA_40627_M8_COPII_common_ERGLA_Sec12p_Sar1p_Sec23p_Sec24p_Erv29p COPII formation
   KLMA_40627_M8_COP_coated [endoplasmic reticulum] => KLMA 40627 M8 COP coated [cytoplasm]

3479. KLMA_40627_M8_COPII_common_ERGLA_Ypt1p_Uso1p_bug1p_Bet3p_Bet5p_Trs20p_Trs23p_Trs31p_Trs33p COPII fusion
   H2O [cytoplasm] + GTP [cytoplasm] + KLMA 40627 M8 COP coated [cytoplasm] => H+ [cytoplasm] + phosphate [cytoplasm] + GDP [cytoplasm] + KLMA 40627 M8[Golgi] [Golgi]

3480. KLMA 40627 M9 ERAD misfold sec Kar2p complex
   16 H2O[endoplasmic reticulum] + 16 ATP [endoplasmic reticulum] + KLMA_40627_M9 [endoplasmic reticulum] => 16 H+[endoplasmic reticulum] + 16 phosphate [endoplasmic reticulum] + 16 ADP [endoplasmic reticulum] + KLMA_40627_M9_misf [endoplasmic reticulum]

3481. KLMA_40627_M9_ER demanosylation_s_ERAD3A_sec_Mns1p_complex
   3 H2O[endoplasmic reticulum] + KLMA_40627_M9_misf_G1 [endoplasmic reticulum] => 3 D-mannose [endoplasmic reticulum] + KLMA_40627_M9_misf_G2 [endoplasmic reticulum]

3482. KLMA_40627_M9_ERNG_FL_NG_Htm1p_Pdi1P complex ER demanosylation
   3 H2O[endoplasmic reticulum] + KLMA_40627_M9_misf_G2 [endoplasmic reticulum] => 3 D-mannose [endoplasmic reticulum] + KLMA_40627_M9_misf_G3 [endoplasmic reticulum]

3483. KLMA 40627 M9 cycle accumulation sec acc kar2p complex
   160 H2O[endoplasmic reticulum] + 160 ATP [endoplasmic reticulum] + KLMA_40627_M9_misf2 [endoplasmic reticulum] => 160 H+[endoplasmic reticulum] + 160 phosphate [endoplasmic reticulum] + 160 ADP [endoplasmic reticulum] + KLMA_40627_M9_misfolding_acc [endoplasmic reticulum]

3484. KLMA_50001_ERNG_FLI_NG_Cwh41p_complex ER Glycan trimming I
   3 H2O[endoplasmic reticulum] + KLMA_50001_G3M9 [endoplasmic reticulum] => 3 D-glucose[endoplasmic reticulum] + KLMA_50001_G2M9 [endoplasmic reticulum]

3485. KLMA_50001_ERNG_FLII_NG_Rot2p_complex ER Glycan trimming II
   3 H2O[endoplasmic reticulum] + KLMA_50001_G2M9 [endoplasmic reticulum] => 3 D-glucose[endoplasmic reticulum] + KLMA_50001_G1M9 [endoplasmic reticulum]

3486. KLMA_50001_ERNG_FLIII_NG_Rot2p_complex ER Glycan trimming III
   3 H2O[endoplasmic reticulum] + KLMA_50001_G1M9 [endoplasmic reticulum] => 3 D-glucose[endoplasmic reticulum] + KLMA_50001_M9 [endoplasmic reticulum]

3487. KLMA_50001_ERNG_FLIV_NG_Mns1p_complex ER demanosylation I
   3 H2O[endoplasmic reticulum] + KLMA_50001_M9 [endoplasmic reticulum] => 3 D-mannose [endoplasmic reticulum] + KLMA_50001_M8 [endoplasmic reticulum]

3488. KLMA_50001_M8_COPII_TransM_ERGL1B_sec_Sec12p_Sar1p_Sec23p_Sec24p_Bet1p_Bos1p_complex Pre budding complex forming for soluble proteins
   H2O[endoplasmic reticulum] + GTP [endoplasmic reticulum] + KLMA_50001_M8 [endoplasmic reticulum] => H+[endoplasmic reticulum] + GDP [endoplasmic reticulum] + phosphate [endoplasmic reticulum] + KLMA_50001_M8_COP_coated [endoplasmic reticulum]

3489. KLMA_50001_M8_COPII_common_ERGLA_Sec12p_Sar1p_Sec23p_Sec24p_Erv29p COPII formation
   KLMA_50001_M8_COP_coated [endoplasmic reticulum] => KLMA 50001 M8 COP coated [cytoplasm]

3490. KLMA_50001_M8_COPII_common_ERGLA_Ypt1p_Uso1p_bug1p_Bet3p_Bet5p_Trs20p_Trs23p_Trs31p_Trs33p COPII fusion
   H2O [cytoplasm] + GTP [cytoplasm] + KLMA 50001 M8 COP coated [cytoplasm] => H+ [cytoplasm] + phosphate [cytoplasm] + GDP [cytoplasm] + KLMA 50001 M8[Golgi] [Golgi]

3491. KLMA 50001 M9 ERAD misfold sec Kar2p complex
   14 H2O[endoplasmic reticulum] + 14 ATP [endoplasmic reticulum] + KLMA_50001_M9 [endoplasmic reticulum] => 14 H+[endoplasmic reticulum] + 14 phosphate [endoplasmic reticulum] + 14 ADP [endoplasmic reticulum] + KLMA_50001_M9_misf [endoplasmic reticulum]

3492. KLMA_50001_M9_ER demanosylation_s_ERAD3A_sec_Mns1p_complex
   3 H2O[endoplasmic reticulum] + KLMA_50001_M9_misf_G1 [endoplasmic reticulum] => 3 D-mannose [endoplasmic reticulum] + KLMA_50001_M9_misf_G2 [endoplasmic reticulum]

3493. KLMA_50001_M9_ERNG_FL_NG_Htm1p_Pdi1P complex ER demanosylation
   3 H2O[endoplasmic reticulum] + KLMA_50001_M9_misf_G2 [endoplasmic reticulum] => 3 D-mannose [endoplasmic reticulum] + KLMA_50001_M9_misf_G3 [endoplasmic reticulum]

3494. KLMA 50001 M9 cycle accumulation sec acc kar2p complex
   140 H2O[endoplasmic reticulum] + 140 ATP [endoplasmic reticulum] + KLMA_50001_M9_misf2 [endoplasmic reticulum] => 140 H+[endoplasmic reticulum] + 140 phosphate [endoplasmic reticulum] + 140 ADP [endoplasmic reticulum] + KLMA_50001_M9_misfolding_acc [endoplasmic reticulum]

3495. KLMA_50020_ERNG_FLI_NG_Cwh41p_complex ER Glycan trimming I
   7 H2O[endoplasmic reticulum] + KLMA_50020_G3M9 [endoplasmic reticulum] => 7 D-glucose[endoplasmic reticulum] + KLMA_50020_G2M9 [endoplasmic reticulum]

3496. KLMA_50020_ERNG_FLII_NG_Rot2p_complex ER Glycan trimming II
   7 H2O[endoplasmic reticulum] + KLMA_50020_G2M9 [endoplasmic reticulum] => 7 D-glucose[endoplasmic reticulum] + KLMA_50020_G1M9 [endoplasmic reticulum]

3497. KLMA_50020_ERNG_FLIII_NG_Rot2p_complex ER Glycan trimming III
   7 H2O[endoplasmic reticulum] + KLMA_50020_G1M9 [endoplasmic reticulum] => 7 D-glucose[endoplasmic reticulum] + KLMA_50020_M9 [endoplasmic reticulum]

3498. KLMA_50020_ERNG_FLIV_NG_Mns1p_complex ER demanosylation I
   7 H2O[endoplasmic reticulum] + KLMA_50020_M9 [endoplasmic reticulum] => 7 D-mannose [endoplasmic reticulum] + KLMA_50020_M8 [endoplasmic reticulum]

3499. KLMA_50020_M8_COPII_TransM_ERGL1B_sec_Sec12p_Sar1p_Sec23p_Sec24p_Bet1p_Bos1p_complex Pre budding complex forming for soluble proteins
   H2O[endoplasmic reticulum] + GTP [endoplasmic reticulum] + KLMA_50020_M8 [endoplasmic reticulum] => H+[endoplasmic reticulum] + GDP [endoplasmic reticulum] + phosphate [endoplasmic reticulum] + KLMA_50020_M8_COP_coated [endoplasmic reticulum]

3500. KLMA_50020_M8_COPII_common_ERGLA_Sec12p_Sar1p_Sec23p_Sec24p_Erv29p COPII formation
   KLMA_50020_M8_COP_coated [endoplasmic reticulum] => KLMA 50020 M8 COP coated [cytoplasm]

3501. KLMA_50020_M8_COPII_common_ERGLA_Ypt1p_Uso1p_bug1p_Bet3p_Bet5p_Trs20p_Trs23p_Trs31p_Trs33p COPII fusion
   H2O [cytoplasm] + GTP [cytoplasm] + KLMA 50020 M8 COP coated [cytoplasm] => H+ [cytoplasm] + phosphate [cytoplasm] + GDP [cytoplasm] + KLMA 50020 M8[Golgi] [Golgi]

3502. KLMA 50020 M9 ERAD misfold sec Kar2p complex
   16 H2O[endoplasmic reticulum] + 16 ATP [endoplasmic reticulum] + KLMA_50020_M9 [endoplasmic reticulum] => 16 H+[endoplasmic reticulum] + 16 phosphate [endoplasmic reticulum] + 16 ADP [endoplasmic reticulum] + KLMA_50020_M9_misf [endoplasmic reticulum]

3503. KLMA_50020_M9_ER demanosylation_s_ERAD3A_sec_Mns1p_complex
   7 H2O[endoplasmic reticulum] + KLMA_50020_M9_misf_G1 [endoplasmic reticulum] => 7 D-mannose [endoplasmic reticulum] + KLMA_50020_M9_misf_G2 [endoplasmic reticulum]

3504. KLMA_50020_M9_ERNG_FL_NG_Htm1p_Pdi1P complex ER demanosylation
   7 H2O[endoplasmic reticulum] + KLMA_50020_M9_misf_G2 [endoplasmic reticulum] => 7 D-mannose [endoplasmic reticulum] + KLMA_50020_M9_misf_G3 [endoplasmic reticulum]

3505. KLMA 50020 M9 cycle accumulation sec acc kar2p complex
   160 H2O[endoplasmic reticulum] + 160 ATP [endoplasmic reticulum] + KLMA_50020_M9_misf2 [endoplasmic reticulum] => 160 H+[endoplasmic reticulum] + 160 phosphate [endoplasmic reticulum] + 160 ADP [endoplasmic reticulum] + KLMA_50020_M9_misfolding_acc [endoplasmic reticulum]

3506. KLMA_50032_OG_M1_ERNG_FLI_NG_Cwh41p_complex ER Glycan trimming I
   2 H2O[endoplasmic reticulum] + KLMA_50032_OG_M1_G3M9 [endoplasmic reticulum] => 2 D-glucose[endoplasmic reticulum] + KLMA_50032_OG_M1_G2M9 [endoplasmic reticulum]

3507. KLMA_50032_OG_M1_ERNG_FLII_NG_Rot2p_complex ER Glycan trimming II
   2 H2O[endoplasmic reticulum] + KLMA_50032_OG_M1_G2M9 [endoplasmic reticulum] => 2 D-glucose[endoplasmic reticulum] + KLMA_50032_OG_M1_G1M9 [endoplasmic reticulum]

3508. KLMA_50032_OG_M1_ERNG_FLIII_NG_Rot2p_complex ER Glycan trimming III
   2 H2O[endoplasmic reticulum] + KLMA_50032_OG_M1_G1M9 [endoplasmic reticulum] => 2 D-glucose[endoplasmic reticulum] + KLMA_50032_OG_M1_M9 [endoplasmic reticulum]

3509. KLMA_50032_OG_M1_ERNG_FLIV_NG_Mns1p_complex ER demanosylation I
   2 H2O[endoplasmic reticulum] + KLMA_50032_OG_M1_M9 [endoplasmic reticulum] => 2 D-mannose [endoplasmic reticulum] + KLMA_50032_OG_M1_M8 [endoplasmic reticulum]

3510. KLMA_50032_OG_M1_M8_COPII_TransM_ERGL1B_sec_Sec12p_Sar1p_Sec23p_Sec24p_Bet1p_Bos1p_complex Pre budding complex forming for soluble proteins
   H2O[endoplasmic reticulum] + GTP [endoplasmic reticulum] + KLMA_50032_OG_M1_M8 [endoplasmic reticulum] => H+[endoplasmic reticulum] + GDP [endoplasmic reticulum] + phosphate [endoplasmic reticulum] + KLMA_50032_OG_M1_M8_COP_coated [endoplasmic reticulum]

3511. KLMA_50032_OG_M1_M8_COPII_common_ERGLA_Sec12p_Sar1p_Sec23p_Sec24p_Erv29p COPII formation
   KLMA_50032_OG_M1_M8_COP_coated [endoplasmic reticulum] => KLMA 50032 OG M1 M8 COP coated [cytoplasm]

3512. KLMA_50032_OG_M1_M8_COPII_common_ERGLA_Ypt1p_Uso1p_bug1p_Bet3p_Bet5p_Trs20p_Trs23p_Trs31p_Trs33p COPII fusion
   H2O [cytoplasm] + GTP [cytoplasm] + KLMA 50032 OG M1 M8 COP coated [cytoplasm] => H+ [cytoplasm] + phosphate [cytoplasm] + GDP [cytoplasm] + KLMA 50032 OG M1 M8[Golgi] [Golgi]

3513. KLMA 50032 OG M1 M9 ERAD misfold sec Kar2p complex
   14 H2O[endoplasmic reticulum] + 14 ATP [endoplasmic reticulum] + KLMA_50032_OG_M1_M9 [endoplasmic reticulum] => 14 H+[endoplasmic reticulum] + 14 phosphate [endoplasmic reticulum] + 14 ADP [endoplasmic reticulum] + KLMA_50032_OG_M1_M9_misf [endoplasmic reticulum]

3514. KLMA_50032_OG_M1_M9_ER demanosylation_s_ERAD3A_sec_Mns1p_complex
   2 H2O[endoplasmic reticulum] + KLMA_50032_OG_M1_M9_misf_G1 [endoplasmic reticulum] => 2 D-mannose [endoplasmic reticulum] + KLMA_50032_OG_M1_M9_misf_G2 [endoplasmic reticulum]

3515. KLMA_50032_OG_M1_M9_ERNG_FL_NG_Htm1p_Pdi1P complex ER demanosylation
   2 H2O[endoplasmic reticulum] + KLMA_50032_OG_M1_M9_misf_G2 [endoplasmic reticulum] => 2 D-mannose [endoplasmic reticulum] + KLMA_50032_OG_M1_M9_misf_G3 [endoplasmic reticulum]

3516. KLMA 50032 OG M1 M9 cycle accumulation sec acc kar2p complex
   140 H2O[endoplasmic reticulum] + 140 ATP [endoplasmic reticulum] + KLMA_50032_OG_M1_M9_misf2 [endoplasmic reticulum] => 140 H+[endoplasmic reticulum] + 140 phosphate [endoplasmic reticulum] + 140 ADP [endoplasmic reticulum] + KLMA_50032_OG_M1_M9_misfolding_acc [endoplasmic reticulum]

3517. KLMA 50040 ERAD misfold sec Kar2p complex
   15 H2O[endoplasmic reticulum] + 15 ATP [endoplasmic reticulum] + KLMA_50040 [endoplasmic reticulum] => 15 H+[endoplasmic reticulum] + 15 phosphate [endoplasmic reticulum] + 15 ADP [endoplasmic reticulum] + KLMA_50040_misf [endoplasmic reticulum]

3518. KLMA 50040 cycle accumulation sec acc kar2p complex
   150 H2O[endoplasmic reticulum] + 150 ATP [endoplasmic reticulum] + KLMA_50040_misf2 [endoplasmic reticulum] => 150 H+[endoplasmic reticulum] + 150 phosphate [endoplasmic reticulum] + 150 ADP [endoplasmic reticulum] + KLMA_50040_misfolding_acc [endoplasmic reticulum]

3519. KLMA_50040_COPII_TransM_ERGL1B_sec_Sec12p_Sar1p_Sec23p_Sec24p_Bet1p_Bos1p_complex Pre budding complex forming for soluble proteins
   H2O[endoplasmic reticulum] + GTP [endoplasmic reticulum] + KLMA_50040 [endoplasmic reticulum] => H+[endoplasmic reticulum] + GDP [endoplasmic reticulum] + phosphate [endoplasmic reticulum] + KLMA_50040_COP_coated [endoplasmic reticulum]

3520. KLMA_50040_COPII_common_ERGLA_Sec12p_Sar1p_Sec23p_Sec24p_Erv29p COPII formation
   KLMA_50040_COP_coated [endoplasmic reticulum] => KLMA 50040 COP coated [cytoplasm]

3521. KLMA_50040_COPII_common_ERGLA_Ypt1p_Uso1p_bug1p_Bet3p_Bet5p_Trs20p_Trs23p_Trs31p_Trs33p COPII fusion
   H2O [cytoplasm] + GTP [cytoplasm] + KLMA 50040 COP coated [cytoplasm] => H+ [cytoplasm] + phosphate [cytoplasm] + GDP [cytoplasm] + KLMA_50040[Golgi] [Golgi]

3522. KLMA_10689_GPI_the luminal part of the protein is attached to a GPI anchor via a phosphoethanolaminethe luminal part of the protein is attached to a GPI anchor via a phosphoethanolamine_GPIR_complex
   6-O-2-O-((2-aminoethyl)phosphoryl)-alpha-D-mannosyl-(1-2)-{alpha-D-mannosyl-2-O-((2-aminoethyl)phosphoryl)-(1-2)-alpha-D-mannosyl-(1-6)-2-O-((2-aminoethyl)phosphoryl)-alpha-D-mannosyl-(1-4)-alpha-D-glucosaminyl}-O-acyl-1-phosphatidyl-1D-myo-inositol [endoplasmic reticulum] + KLMA_10689 [endoplasmic reticulum] => H2O[endoplasmic reticulum] + KLMA_10689_GPI_G1 [endoplasmic reticulum]

3523. KLMA_10689_GPI_removes the acyl chain from the inositol_Bst1p
   KLMA_10689_GPI_G1 [endoplasmic reticulum] => palmitate [endoplasmic reticulum membrane] + KLMA_10689_GPI_G2 [endoplasmic reticulum]

3524. KLMA 50049 ERAD misfold sec Kar2p complex
   15 H2O[endoplasmic reticulum] + 15 ATP [endoplasmic reticulum] + KLMA_50049 [endoplasmic reticulum] => 15 H+[endoplasmic reticulum] + 15 phosphate [endoplasmic reticulum] + 15 ADP [endoplasmic reticulum] + KLMA_50049_misf [endoplasmic reticulum]

3525. KLMA 50049 cycle accumulation sec acc kar2p complex
   150 H2O[endoplasmic reticulum] + 150 ATP [endoplasmic reticulum] + KLMA_50049_misf2 [endoplasmic reticulum] => 150 H+[endoplasmic reticulum] + 150 phosphate [endoplasmic reticulum] + 150 ADP [endoplasmic reticulum] + KLMA_50049_misfolding_acc [endoplasmic reticulum]

3526. KLMA_50049_COPII_TransM_ERGL1B_sec_Sec12p_Sar1p_Sec23p_Sec24p_Bet1p_Bos1p_complex Pre budding complex forming for soluble proteins
   H2O[endoplasmic reticulum] + GTP [endoplasmic reticulum] + KLMA_50049 [endoplasmic reticulum] => H+[endoplasmic reticulum] + GDP [endoplasmic reticulum] + phosphate [endoplasmic reticulum] + KLMA_50049_COP_coated [endoplasmic reticulum]

Subsystem: Transport